AGORA2 Escherichia coli O103H2 str CVM9450: Fatty acid synthesis
Organism: Escherichia coli O103H2 str CVM9450
133 reactions and 13 genes.

reaction | equation | compartment | EC | gene rule | PMID
EAR10M11x: 10-methyl-trans-undec-2-enoyl-ACPNAD+ oxidoreductase (A-specific) | 10-methyl-trans-undec-2-enoyl-ACP + H+ + NADH -> 10-methyl-undecanoyl-ACP + NAD+ | cytosol | 1.3.1.9 | BD93_RS05970 | -
3OAS10M11: 10-methyl-undecanoyl-ACPmalonyl-[acyl-carrier-protein] C-acyltransferase (decarboxylating) | 10-methyl-undecanoyl-ACP + H+ + Malonyl-[acyl-carrier protein] -> 12-methyl-3-oxo-tridecanoyl-ACP + acyl carrier protein + CO2 | cytosol | 2.3.1.41 | BD93_RS20605 and BD93_RS20625 | -
3OAR12M13: 12-methyl-3-oxo-tridecanoyl-ACPNADP+ oxidoreductase | 12-methyl-3-oxo-tridecanoyl-ACP + H+ + NADPH <-> 12-methyl-3-hydroxy-tridecanoyl-ACP + NADP+ | cytosol | 1.1.1.100 | BD93_RS19800 or BD93_RS20615 | -
FAS140ACPrev: Fatty-acyl-ACP synthase (n-C14:0ACP), reversed | acyl carrier protein + CO2 + H2O + Myristoyl-ACP (n-C14:0ACP) + 2 NADP+ -> Dodecanoyl-ACP (n-C12:0ACP) + 3 H+ + Malonyl-[acyl-carrier protein] + 2 NADPH | cytosol | - | - | -
3OAS140: 3-oxoacyl-[acyl-carrier-protein] synthase (n-C14:0) | Dodecanoyl-ACP (n-C12:0ACP) + H+ + Malonyl-[acyl-carrier protein] -> 3-Oxotetradecanoyl-[acyl-carrier protein] + acyl carrier protein + CO2 | cytosol | 2.3.1.41 | (BD93_RS20625 and BD93_RS20605) or BD93_RS16350 | -
3OAR140: 3-oxoacyl-[acyl-carrier-protein] reductase (n-C14:0) | 3-Oxotetradecanoyl-[acyl-carrier protein] + H+ + NADPH <-> (R)-3-Hydroxytetradecanoyl-[acyl-carrier protein] + NADP+ | cytosol | 1.1.1.100 | BD93_RS19800 or BD93_RS20615 | -
3HAD140: 3-hydroxyacyl-[acyl-carrier-protein] dehydratase (n-C14:0) | (R)-3-Hydroxytetradecanoyl-[acyl-carrier protein] -> H2O + trans-Tetradec-2-enoyl-[acyl-carrier protein] | cytosol | 4.2.1.59 | - | -
EAR140x: enoyl-[acyl-carrier-protein] reductase (NADH) (n-C14:0) | H+ + NADH + trans-Tetradec-2-enoyl-[acyl-carrier protein] -> Myristoyl-ACP (n-C14:0ACP) + NAD+ | cytosol | 1.3.1.9 | BD93_RS05970 | -
3OAS160: 3-oxoacyl-[acyl-carrier-protein] synthase (n-C16:0) | H+ + Malonyl-[acyl-carrier protein] + Myristoyl-ACP (n-C14:0ACP) -> 3-Oxohexadecanoyl-[acyl-carrier protein] + acyl carrier protein + CO2 | cytosol | 2.3.1.41 | (BD93_RS20625 and BD93_RS20605) or BD93_RS16350 | -
3OAR160: 3-oxoacyl-[acyl-carrier-protein] reductase (n-C16:0) | 3-Oxohexadecanoyl-[acyl-carrier protein] + H+ + NADPH <-> R-3-hydroxypalmitoyl-[acyl-carrier protein] + NADP+ | cytosol | 1.1.1.100 | BD93_RS20615 or BD93_RS19800 | -
3HAD160: 3-hydroxyacyl-[acyl-carrier-protein] dehydratase (n-C16:0) | R-3-hydroxypalmitoyl-[acyl-carrier protein] -> H2O + trans-Hexadec-2-enoyl-[acyl-carrier protein] | cytosol | 4.2.1.59 | - | -
EAR160x: enoyl-[acyl-carrier-protein] reductase (NADH) (n-C16:0) | H+ + NADH + trans-Hexadec-2-enoyl-[acyl-carrier protein] -> NAD+ + Palmitoyl-ACP (n-C16:0ACP) | cytosol | 1.3.1.9 | BD93_RS05970 | -
3OAS180: 3-oxoacyl-[acyl-carrier-protein] synthase (n-C18:0) | H+ + Malonyl-[acyl-carrier protein] + Palmitoyl-ACP (n-C16:0ACP) -> 3-Oxooctadecanoyl-[acyl-carrier protein] + acyl carrier protein + CO2 | cytosol | 2.3.1.41 | BD93_RS20625 and BD93_RS20605 | -
3OAR180: 3-oxoacyl-[acyl-carrier-protein] reductase (n-C18:0) | 3-Oxooctadecanoyl-[acyl-carrier protein] + H+ + NADPH <-> (R)-3-Hydroxyoctadecanoyl-[acyl-carrier protein] + NADP+ | cytosol | 1.1.1.100 | BD93_RS20615 or BD93_RS19800 | -
3HAD180: 3-hydroxyacyl-[acyl-carrier-protein] dehydratase (n-C18:0) | (R)-3-Hydroxyoctadecanoyl-[acyl-carrier protein] -> H2O + trans-octadec-2-enoyl-[acyl-carrier protein] | cytosol | 4.2.1.59 | - | -
EAR180x: enoyl-[acyl-carrier-protein] reductase (NADH) (n-C18:0) | H+ + NADH + trans-octadec-2-enoyl-[acyl-carrier protein] -> NAD+ + Octadecanoyl-ACP (n-C18:0ACP) | cytosol | 1.3.1.9 | BD93_RS05970 | -
3OAS100: 3-oxoacyl-[acyl-carrier-protein] synthase (n-C10:0) | H+ + Malonyl-[acyl-carrier protein] + Octanoyl-ACP (n-C8:0ACP) -> 3-Oxodecanoyl-[acyl-carrier protein] + acyl carrier protein + CO2 | cytosol | 2.3.1.41 | (BD93_RS20625 and BD93_RS20605) or BD93_RS16350 | -
3OAR100: 3-oxoacyl-[acyl-carrier-protein] reductase (n-C10:0) | 3-Oxodecanoyl-[acyl-carrier protein] + H+ + NADPH <-> (R)-3-Hydroxydecanoyl-[acyl-carrier protein] + NADP+ | cytosol | 1.1.1.100 | BD93_RS20615 or BD93_RS19800 | -
3HAD100: 3-hydroxyacyl-[acyl-carrier-protein] dehydratase (n-C10:0) | (R)-3-Hydroxydecanoyl-[acyl-carrier protein] -> H2O + trans-Dec-2-enoyl-[acyl-carrier protein] | cytosol | 4.2.1.59 | - | -
EAR100x: enoyl-[acyl-carrier-protein] reductase (NADH) (n-C10:0) | H+ + NADH + trans-Dec-2-enoyl-[acyl-carrier protein] -> Decanoyl-ACP (n-C10:0ACP) + NAD+ | cytosol | 1.3.1.9 | BD93_RS05970 | -
3OAS120: 3-oxoacyl-[acyl-carrier-protein] synthase (n-C12:0) | Decanoyl-ACP (n-C10:0ACP) + H+ + Malonyl-[acyl-carrier protein] -> 3-Oxododecanoyl-[acyl-carrier protein] + acyl carrier protein + CO2 | cytosol | 2.3.1.41 | (BD93_RS20605 and BD93_RS20625) or BD93_RS16350 | -
3OAR120: 3-oxoacyl-[acyl-carrier-protein] reductase (n-C12:0) | 3-Oxododecanoyl-[acyl-carrier protein] + H+ + NADPH <-> (R)-3-Hydroxydodecanoyl-[acyl-carrier protein] + NADP+ | cytosol | 1.1.1.100 | BD93_RS20615 or BD93_RS19800 | -
3HAD120: 3-hydroxyacyl-[acyl-carrier-protein] dehydratase (n-C12:0) | (R)-3-Hydroxydodecanoyl-[acyl-carrier protein] -> H2O + trans-Dodec-2-enoyl-[acyl-carrier protein] | cytosol | 4.2.1.59 | - | -
EAR120x: enoyl-[acyl-carrier-protein] reductase (NADH) (n-C12:0) | H+ + NADH + trans-Dodec-2-enoyl-[acyl-carrier protein] -> Dodecanoyl-ACP (n-C12:0ACP) + NAD+ | cytosol | 1.3.1.9 | BD93_RS05970 | -
3OAS10M12: 10-methyl-dodecanoyl-ACPmalonyl-[acyl-carrier-protein] C-acyltransferase (decarboxylating) | 10-methyl-dodecanoyl-ACP + H+ + Malonyl-[acyl-carrier protein] -> 12-methyl-3-oxo-tetra-decanoyl-ACP + acyl carrier protein + CO2 | cytosol | 2.3.1.41 | BD93_RS20625 and BD93_RS20605 | -
3OAR12M14: 12-methyl-3-oxo-tetra-decanoyl-ACPNADP+ oxidoreductase | 12-methyl-3-oxo-tetra-decanoyl-ACP + H+ + NADPH <-> 12-methyl-3-hydroxy-tetra-decanoyl-ACP + NADP+ | cytosol | 1.1.1.100 | BD93_RS19800 or BD93_RS20615 | -
3HAD12M14: 12-methyl-3-hydroxy-tetra-decanoyl-ACP hydro-lyase | 12-methyl-3-hydroxy-tetra-decanoyl-ACP -> 12-methyl-trans-tetra-dec-2-enoyl-ACP + H2O | cytosol | 4.2.1.59 | - | -
EAR12M14x: 12-methyl-trans-tetra-dec-2-enoyl-ACPNAD+ oxidoreductase (A-specific) | 12-methyl-trans-tetra-dec-2-enoyl-ACP + H+ + NADH -> 12-methyl-tetra-decanoyl-ACP + NAD+ | cytosol | 1.3.1.9 | BD93_RS05970 | -
3OAS12M14: 12-methyl-tetra-decanoyl-ACPmalonyl-[acyl-carrier-protein] C-acyltransferase (decarboxylating) | 12-methyl-tetra-decanoyl-ACP + H+ + Malonyl-[acyl-carrier protein] -> 14-methyl-3-oxo-hexa-decanoyl-ACP + acyl carrier protein + CO2 | cytosol | 2.3.1.41 | BD93_RS20605 and BD93_RS20625 | -
3OAR14M16: 14-methyl-3-oxo-hexa-decanoyl-ACPNADP+ oxidoreductase | 14-methyl-3-oxo-hexa-decanoyl-ACP + H+ + NADPH <-> 14-methyl-3-hydroxy-hexa-decanoyl-ACP + NADP+ | cytosol | 1.1.1.100 | BD93_RS20615 or BD93_RS19800 | -
3HAD14M16: 14-methyl-3-hydroxy-hexa-decanoyl-ACP hydro-lyase | 14-methyl-3-hydroxy-hexa-decanoyl-ACP -> 14-methyl-trans-hexa-dec-2-enoyl-ACP + H2O | cytosol | 4.2.1.59 | - | -
EAR14M16x: 14-methyl-trans-hexa-dec-2-enoyl-ACPNAD+ oxidoreductase (A-specific) | 14-methyl-trans-hexa-dec-2-enoyl-ACP + H+ + NADH -> 14-methyl-hexa-decanoyl-ACP + NAD+ | cytosol | 1.3.1.9 | BD93_RS05970 | -
3OAS11M12: 11-methyl-dodecanoyl-ACPmalonyl-[acyl-carrier-protein] C-acyltransferase (decarboxylating) | 11-methyl-dodecanoyl-ACP + H+ + Malonyl-[acyl-carrier protein] -> 13-methyl-3-oxo-tetra-decanoyl-ACP + acyl carrier protein + CO2 | cytosol | 2.3.1.41 | BD93_RS20605 and BD93_RS20625 | -
3OAR13M14: 13-methyl-3-oxo-tetra-decanoyl-ACPNADP+ oxidoreductase | 13-methyl-3-oxo-tetra-decanoyl-ACP + H+ + NADPH <-> 13-methyl-3-hydroxy-tetra-decanoyl-ACP + NADP+ | cytosol | 1.1.1.100 | BD93_RS20615 or BD93_RS19800 | -
3HAD13M14: 13-methyl-3-hydroxy-tetra-decanoyl-ACP hydro-lyase | 13-methyl-3-hydroxy-tetra-decanoyl-ACP -> 13-methyl-trans-tetra-dec-2-enoyl-ACP + H2O | cytosol | 4.2.1.59 | - | -
EAR13M14x: 13-methyl-trans-tetra-dec-2-enoyl-ACPNAD+ oxidoreductase (A-specific) | 13-methyl-trans-tetra-dec-2-enoyl-ACP + H+ + NADH -> 13-methyl-tetra-decanoyl-ACP + NAD+ | cytosol | 1.3.1.9 | BD93_RS05970 | -
3OAS13M14: 13-methyl-tetra-decanoyl-ACPmalonyl-[acyl-carrier-protein] C-acyltransferase (decarboxylating) | 13-methyl-tetra-decanoyl-ACP + H+ + Malonyl-[acyl-carrier protein] -> 15-methyl-3-oxo-hexa-decanoyl-ACP + acyl carrier protein + CO2 | cytosol | 2.3.1.41 | BD93_RS20625 and BD93_RS20605 | -
3OAR15M16: 15-methyl-3-oxo-hexa-decanoyl-ACPNADP+ oxidoreductase | 15-methyl-3-oxo-hexa-decanoyl-ACP + H+ + NADPH <-> 15-methyl-3-hydroxy-hexa-decanoyl-ACP + NADP+ | cytosol | 1.1.1.100 | BD93_RS20615 or BD93_RS19800 | -
3HAD15M16: 15-methyl-3-hydroxy-hexa-decanoyl-ACP hydro-lyase | 15-methyl-3-hydroxy-hexa-decanoyl-ACP -> 15-methyl-trans-hexa-dec-2-enoyl-ACP + H2O | cytosol | 4.2.1.59 | - | -
EAR15M16x: 15-methyl-trans-hexa-dec-2-enoyl-ACPNAD+ oxidoreductase (A-specific) | 15-methyl-trans-hexa-dec-2-enoyl-ACP + H+ + NADH -> 15-methyl-hexa-decanoyl-ACP + NAD+ | cytosol | 1.3.1.9 | BD93_RS05970 | -
3OAS12M13: 12-methyl-tridecanoyl-ACPmalonyl-[acyl-carrier-protein] C-acyltransferase (decarboxylating) | 12-methyl-tridecanoyl-ACP + H+ + Malonyl-[acyl-carrier protein] -> 14-methyl-3-oxo-pentadecanoyl-ACP + acyl carrier protein + CO2 | cytosol | 2.3.1.41 | BD93_RS20625 and BD93_RS20605 | -
3OAR14M15: 14-methyl-3-oxo-pentadecanoyl-ACPNADP+ oxidoreductase | 14-methyl-3-oxo-pentadecanoyl-ACP + H+ + NADPH <-> 14-methyl-3-hydroxy-pentadecanoyl-ACP + NADP+ | cytosol | 1.1.1.100 | BD93_RS20615 or BD93_RS19800 | -
3OAS2M3: 2-methylpropionyl-ACPmalonyl-[acyl-carrier-protein] C-acyltransferase (decarboxylating) | 2-methylpropionyl-ACP,isobutyryl-ACP + H+ + Malonyl-[acyl-carrier protein] -> 4-methyl-3-oxo-pentanoyl-ACP + acyl carrier protein + CO2 | cytosol | 2.3.1.41 | BD93_RS20625 and BD93_RS20605 | -
3OAR4M5: 4-methyl-3-oxo-pentanoyl-ACPNADP+ oxidoreductase | 4-methyl-3-oxo-pentanoyl-ACP + H+ + NADPH <-> 4-methyl-3-hydroxy-pentanoyl-ACP + NADP+ | cytosol | 1.1.1.100 | BD93_RS20615 or BD93_RS19800 | -
3OAS3M4: 3-methylbutanoyl-ACPmalonyl-[acyl-carrier-protein] C-acyltransferase (decarboxylating) | 3-methylbutanoyl-ACP,isovaleryl-ACP + H+ + Malonyl-[acyl-carrier protein] -> 5-methyl-3-oxo-hexanoyl-ACP + acyl carrier protein + CO2 | cytosol | 2.3.1.41 | BD93_RS20625 and BD93_RS20605 | -
3OAR5M6: 5-methyl-3-oxo-hexanoyl-ACPNADP+ oxidoreductase | 5-methyl-3-oxo-hexanoyl-ACP + H+ + NADPH <-> 5-methyl-3-hydroxy-hexanoyl-ACP + NADP+ | cytosol | 1.1.1.100 | BD93_RS19800 or BD93_RS20615 | -
3HAD5M6: 5-methyl-3-hydroxy-hexanoyl-ACP hydro-lyase | 5-methyl-3-hydroxy-hexanoyl-ACP -> 5-methyl-trans-hex-2-enoyl-ACP + H2O | cytosol | 4.2.1.59 | - | -
EAR5M6x: 5-methyl-trans-hex-2-enoyl-ACPNAD+ oxidoreductase (A-specific) | 5-methyl-trans-hex-2-enoyl-ACP + H+ + NADH -> 5-methyl-hexanoyl-ACP + NAD+ | cytosol | 1.3.1.9 | BD93_RS05970 | -
3OAS5M6: 5-methyl-hexanoyl-ACPmalonyl-[acyl-carrier-protein] C-acyltransferase (decarboxylating) | 5-methyl-hexanoyl-ACP + H+ + Malonyl-[acyl-carrier protein] -> 7-methyl-3-oxo-octanoyl-ACP + acyl carrier protein + CO2 | cytosol | 2.3.1.41 | BD93_RS20625 and BD93_RS20605 | -
3OAR7M8: 7-methyl-3-oxo-octanoyl-ACPNADP+ oxidoreductase | 7-methyl-3-oxo-octanoyl-ACP + H+ + NADPH <-> 7-methyl-3-hydroxy-octanoyl-ACP + NADP+ | cytosol | 1.1.1.100 | BD93_RS19800 or BD93_RS20615 | -
3HAD7M8: 7-methyl-3-hydroxy-octanoyl-ACP hydro-lyase | 7-methyl-3-hydroxy-octanoyl-ACP -> 7-methyl-trans-oct-2-enoyl-ACP + H2O | cytosol | 4.2.1.59 | - | -
EAR7M8x: 7-methyl-trans-oct-2-enoyl-ACPNAD+ oxidoreductase (A-specific) | 7-methyl-trans-oct-2-enoyl-ACP + H+ + NADH -> 7-methyl-octanoyl-ACP + NAD+ | cytosol | 1.3.1.9 | BD93_RS05970 | -
3OAS7M8: 7-methyl-octanoyl-ACPmalonyl-[acyl-carrier-protein] C-acyltransferase (decarboxylating) | 7-methyl-octanoyl-ACP + H+ + Malonyl-[acyl-carrier protein] -> 9-methyl-3-oxo-decanoyl-ACP + acyl carrier protein + CO2 | cytosol | 2.3.1.41 | BD93_RS20625 and BD93_RS20605 | -
3OAR9M10: 9-methyl-3-oxo-decanoyl-ACPNADP+ oxidoreductase | 9-methyl-3-oxo-decanoyl-ACP + H+ + NADPH <-> 9-methyl-3-hydroxy-decanoyl-ACP + NADP+ | cytosol | 1.1.1.100 | BD93_RS20615 or BD93_RS19800 | -
3HAD9M10: 9-methyl-3-hydroxy-decanoyl-ACP hydro-lyase | 9-methyl-3-hydroxy-decanoyl-ACP -> 9-methyl-trans-dec-2-enoyl-ACP + H2O | cytosol | 4.2.1.59 | - | -
EAR9M10x: 9-methyl-trans-dec-2-enoyl-ACPNAD+ oxidoreductase (A-specific) | 9-methyl-trans-dec-2-enoyl-ACP + H+ + NADH -> 9-methyl-decanoyl-ACP + NAD+ | cytosol | 1.3.1.9 | BD93_RS05970 | -
3OAS9M10: 9-methyl-decanoyl-ACPmalonyl-[acyl-carrier-protein] C-acyltransferase (decarboxylating) | 9-methyl-decanoyl-ACP + H+ + Malonyl-[acyl-carrier protein] -> 11-methyl-3-oxo-dodecanoyl-ACP + acyl carrier protein + CO2 | cytosol | 2.3.1.41 | BD93_RS20625 and BD93_RS20605 | -
3OAR11M12: 11-methyl-3-oxo-dodecanoyl-ACPNADP+ oxidoreductase | 11-methyl-3-oxo-dodecanoyl-ACP + H+ + NADPH <-> 11-methyl-3-hydroxy-dodecanoyl-ACP + NADP+ | cytosol | 1.1.1.100 | BD93_RS19800 or BD93_RS20615 | -
3HAD11M12: 11-methyl-3-hydroxy-dodecanoyl-ACP hydro-lyase | 11-methyl-3-hydroxy-dodecanoyl-ACP -> 11-methyl-trans-dodec-2-enoyl-ACP + H2O | cytosol | 4.2.1.59 | - | -
EAR11M12x: 11-methyl-trans-dodec-2-enoyl-ACPNAD+ oxidoreductase (A-specific) | 11-methyl-trans-dodec-2-enoyl-ACP + H+ + NADH -> 11-methyl-dodecanoyl-ACP + NAD+ | cytosol | 1.3.1.9 | BD93_RS05970 | -
3OAS4M3O6: 4-methyl-3-oxo-hexanoyl-ACPmalonyl-[acyl-carrier-protein] C-acyltransferase (decarboxylating) | 2-methylbutanoyl-ACP,2-methylbutyryl-ACP + H+ + Malonyl-[acyl-carrier protein] -> 4-methyl-3-oxo-hexanoyl-ACP + acyl carrier protein + CO2 | cytosol | 2.3.1.41 | BD93_RS20625 and BD93_RS20605 | -
3OAR4M6: 4-methyl-3-oxo-hexanoyl-ACPNADP+ oxidoreductase | 4-methyl-3-oxo-hexanoyl-ACP + H+ + NADPH <-> 4-methyl-3-hydroxy-hexanoyl-ACP + NADP+ | cytosol | 1.1.1.100 | BD93_RS19800 or BD93_RS20615 | -
3HAD4M6: 4-methyl-3-hydroxy-hexanoyl-ACP hydro-lyase | 4-methyl-3-hydroxy-hexanoyl-ACP -> 4-methyl-trans-hex-2-enoyl-ACP + H2O | cytosol | 4.2.1.59 | - | -
EAR4M6x: 4-methyl-trans-hex-2-enoyl-ACPNAD+ oxidoreductase (A-specific) | 4-methyl-trans-hex-2-enoyl-ACP + H+ + NADH -> 4-methyl-hexanoyl-ACP + NAD+ | cytosol | 1.3.1.9 | BD93_RS05970 | -
3OAS4M6: 4-methyl-hexanoyl-ACPmalonyl-[acyl-carrier-protein] C-acyltransferase (decarboxylating) | 4-methyl-hexanoyl-ACP + H+ + Malonyl-[acyl-carrier protein] -> 6-methyl-3-oxo-octanoyl-ACP + acyl carrier protein + CO2 | cytosol | 2.3.1.41 | BD93_RS20625 and BD93_RS20605 | -
3OAR6M8: 6-methyl-3-oxo-octanoyl-ACPNADP+ oxidoreductase | 6-methyl-3-oxo-octanoyl-ACP + H+ + NADPH <-> 6-methyl-3-hydroxy-octanoyl-ACP + NADP+ | cytosol | 1.1.1.100 | BD93_RS19800 or BD93_RS20615 | -
3HAD6M8: 6-methyl-3-hydroxy-octanoyl-ACP hydro-lyase | 6-methyl-3-hydroxy-octanoyl-ACP -> 6-methyl-trans-oct-2-enoyl-ACP + H2O | cytosol | 4.2.1.59 | - | -
EAR6M8x: 6-methyl-trans-oct-2-enoyl-ACPNAD+ oxidoreductase (A-specific) | 6-methyl-trans-oct-2-enoyl-ACP + H+ + NADH -> 6-methyl-octanoyl-ACP + NAD+ | cytosol | 1.3.1.9 | BD93_RS05970 | -
3OAS6M8: 6-methyl-octanoyl-ACPmalonyl-[acyl-carrier-protein] C-acyltransferase (decarboxylating) | 6-methyl-octanoyl-ACP + H+ + Malonyl-[acyl-carrier protein] -> 8-methyl-3-oxo-decanoyl-ACP + acyl carrier protein + CO2 | cytosol | 2.3.1.41 | BD93_RS20625 and BD93_RS20605 | -
3OAR8M10: 8-methyl-3-oxo-decanoyl-ACPNADP+ oxidoreductase | 8-methyl-3-oxo-decanoyl-ACP + H+ + NADPH <-> 8-methyl-3-hydroxy-decanoyl-ACP + NADP+ | cytosol | 1.1.1.100 | BD93_RS20615 or BD93_RS19800 | -
3HAD8M10: 8-methyl-3-hydroxy-decanoyl-ACP hydro-lyase | 8-methyl-3-hydroxy-decanoyl-ACP -> 8-methyl-trans-dec-2-enoyl-ACP + H2O | cytosol | 4.2.1.59 | - | -
EAR8M10x: 8-methyl-trans-dec-2-enoyl-ACPNAD+ oxidoreductase (A-specific) | 8-methyl-trans-dec-2-enoyl-ACP + H+ + NADH -> 8-methyl-decanoyl-ACP + NAD+ | cytosol | 1.3.1.9 | BD93_RS05970 | -
3OAS8M10: 8-methyl-decanoyl-ACPmalonyl-[acyl-carrier-protein] C-acyltransferase (decarboxylating) | 8-methyl-decanoyl-ACP + H+ + Malonyl-[acyl-carrier protein] -> 10-methyl-3-oxo-dodecanoyl-ACP + acyl carrier protein + CO2 | cytosol | 2.3.1.41 | BD93_RS20605 and BD93_RS20625 | -
3OAR10M12: 10-methyl-3-oxo-dodecanoyl-ACPNADP+ oxidoreductase | 10-methyl-3-oxo-dodecanoyl-ACP + H+ + NADPH <-> 10-methyl-3-hydroxy-dodecanoyl-ACP + NADP+ | cytosol | 1.1.1.100 | BD93_RS20615 or BD93_RS19800 | -
3HAD10M12: 10-methyl-3-hydroxy-dodecanoyl-ACP hydro-lyase | 10-methyl-3-hydroxy-dodecanoyl-ACP -> 10-methyl-trans-dodec-2-enoyl-ACP + H2O | cytosol | 4.2.1.59 | - | -
EAR10M12x: 10-methyl-trans-dodec-2-enoyl-ACPNAD+ oxidoreductase (A-specific) | 10-methyl-trans-dodec-2-enoyl-ACP + H+ + NADH -> 10-methyl-dodecanoyl-ACP + NAD+ | cytosol | 1.3.1.9 | BD93_RS05970 | -
3OAS4M5: 4-methyl-pentanoyl-ACPmalonyl-[acyl-carrier-protein] C-acyltransferase (decarboxylating) | 4-methyl-pentanoyl-ACP + H+ + Malonyl-[acyl-carrier protein] -> 6-methyl-3-oxo-heptanoyl-ACP + acyl carrier protein + CO2 | cytosol | 2.3.1.41 | BD93_RS20625 and BD93_RS20605 | -
3OAR6M7: 6-methyl-3-oxo-heptanoyl-ACPNADP+ oxidoreductase | 6-methyl-3-oxo-heptanoyl-ACP + H+ + NADPH <-> 6-methyl-3-hydroxy-heptanoyl-ACP + NADP+ | cytosol | 1.1.1.100 | BD93_RS19800 or BD93_RS20615 | -
3OAS60: 3-oxoacyl-[acyl-carrier-protein] synthase (n-C6:0) | Butyryl-ACP (n-C4:0ACP) + H+ + Malonyl-[acyl-carrier protein] -> 3-Oxohexanoyl-[acyl-carrier protein] + acyl carrier protein + CO2 | cytosol | 2.3.1.41 | (BD93_RS20625 and BD93_RS20605) or BD93_RS16350 | -
3OAR60: 3-oxoacyl-[acyl-carrier-protein] reductase (n-C6:0) | 3-Oxohexanoyl-[acyl-carrier protein] + H+ + NADPH <-> (R)-3-Hydroxyhexanoyl-[acyl-carrier protein] + NADP+ | cytosol | 1.1.1.100 | BD93_RS20615 or BD93_RS19800 | -
3HAD60: 3-hydroxyacyl-[acyl-carrier-protein] dehydratase (n-C6:0) | (R)-3-Hydroxyhexanoyl-[acyl-carrier protein] -> H2O + trans-Hex-2-enoyl-[acyl-carrier protein] | cytosol | 4.2.1.59 | - | -
EAR60x: enoyl-[acyl-carrier-protein] reductase (NADH) (n-C6:0) | H+ + NADH + trans-Hex-2-enoyl-[acyl-carrier protein] -> Hexanoyl-ACP (n-C6:0ACP) + NAD+ | cytosol | 1.3.1.9 | BD93_RS05970 | -
3OAS80: 3-oxoacyl-[acyl-carrier-protein] synthase (n-C8:0) | H+ + Hexanoyl-ACP (n-C6:0ACP) + Malonyl-[acyl-carrier protein] -> 3-Oxooctanoyl-[acyl-carrier protein] + acyl carrier protein + CO2 | cytosol | 2.3.1.41 | (BD93_RS20625 and BD93_RS20605) or BD93_RS16350 | -
3OAR80: 3-oxoacyl-[acyl-carrier-protein] reductase (n-C8:0) | 3-Oxooctanoyl-[acyl-carrier protein] + H+ + NADPH <-> (R)-3-Hydroxyoctanoyl-[acyl-carrier protein] + NADP+ | cytosol | 1.1.1.100 | BD93_RS19800 or BD93_RS20615 | -
3HAD80: 3-hydroxyacyl-[acyl-carrier-protein] dehydratase (n-C8:0) | (R)-3-Hydroxyoctanoyl-[acyl-carrier protein] -> H2O + trans-Oct-2-enoyl-[acyl-carrier protein] | cytosol | 4.2.1.59 | - | -
EAR80x: enoyl-[acyl-carrier-protein] reductase (NADH) (n-C8:0) | H+ + NADH + trans-Oct-2-enoyl-[acyl-carrier protein] -> NAD+ + Octanoyl-ACP (n-C8:0ACP) | cytosol | 1.3.1.9 | BD93_RS05970 | -
3OAS6M7: 6-methyl-heptanoyl-ACPmalonyl-[acyl-carrier-protein] C-acyltransferase (decarboxylating) | 6-methyl-heptanoyl-ACP + H+ + Malonyl-[acyl-carrier protein] -> 8-methyl-3-oxo-nonanoyl-ACP + acyl carrier protein + CO2 | cytosol | 2.3.1.41 | BD93_RS20605 and BD93_RS20625 | -
3OAR8M9: 8-methyl-3-oxo-nonanoyl-ACPNADP+ oxidoreductase | 8-methyl-3-oxo-nonanoyl-ACP + H+ + NADPH <-> 8-methyl-3-hydroxy-nonanoyl-ACP + NADP+ | cytosol | 1.1.1.100 | BD93_RS19800 or BD93_RS20615 | -
3OAS8M9: 8-methyl-nonanoyl-ACPmalonyl-[acyl-carrier-protein] C-acyltransferase (decarboxylating) | 8-methyl-nonanoyl-ACP + H+ + Malonyl-[acyl-carrier protein] -> 10-methyl-3-oxo-undecanoyl-ACP + acyl carrier protein + CO2 | cytosol | 2.3.1.41 | BD93_RS20625 and BD93_RS20605 | -
3OAR10M11: 10-methyl-3-oxo-undecanoyl-ACPNADP+ oxidoreductase | 10-methyl-3-oxo-undecanoyl-ACP + H+ + NADPH <-> 10-methyl-3-hydroxy-undecanoyl-ACP + NADP+ | cytosol | 1.1.1.100 | BD93_RS19800 or BD93_RS20615 | -
KAS14: beta-ketoacyl-ACP synthase | Acetyl-ACP + H+ + Malonyl-[acyl-carrier protein] -> acyl carrier protein + Acetoacetyl-ACP + CO2 | cytosol | 2.3.1.41 | (BD93_RS20605 and BD93_RS20625) or BD93_RS16350 | -
3OAR40: 3-oxoacyl-[acyl-carrier-protein] reductase (n-C4:0) | Acetoacetyl-ACP + H+ + NADPH <-> (3R)-3-Hydroxyacyl-[acyl-carrier protein] + NADP+ | cytosol | 1.1.1.100 | BD93_RS20615 or BD93_RS19800 | -
3HAD40: 3-hydroxyacyl-[acyl-carrier-protein] dehydratase (n-C4:0) | (3R)-3-Hydroxyacyl-[acyl-carrier protein] -> But-2-enoyl-[acyl-carrier protein] + H2O | cytosol | 4.2.1.59 | - | -
EAR40x: enoyl-[acyl-carrier-protein] reductase (NADH) (n-C4:0) | But-2-enoyl-[acyl-carrier protein] + H+ + NADH -> Butyryl-ACP (n-C4:0ACP) + NAD+ | cytosol | 1.3.1.9 | BD93_RS05970 | -
EAR12M13x: 12-methyl-trans-tridec-2-enoyl-ACPNAD+ oxidoreductase (A-specific) | 12-methyl-trans-tridec-2-enoyl-ACP + H+ + NADH -> 12-methyl-tridecanoyl-ACP + NAD+ | cytosol | 1.3.1.9 | BD93_RS05970 | -
EAR14M15x: 14-methyl-trans-pentadec-2-enoyl-ACPNAD+ oxidoreductase (A-specific) | 14-methyl-trans-pentadec-2-enoyl-ACP + H+ + NADH -> 14-methyl-pentadecanoyl-ACP + NAD+ | cytosol | 1.3.1.9 | BD93_RS05970 | -
EAR4M5x: 4-methyl-trans-pent-2-enoyl-ACPNAD+ oxidoreductase (A-specific) | 4-methyl-trans-pent-2-enoyl-ACP + H+ + NADH -> 4-methyl-pentanoyl-ACP + NAD+ | cytosol | 1.3.1.9 | BD93_RS05970 | -
EAR6M7x: 6-methyl-trans-hept-2-enoyl-ACPNAD+ oxidoreductase (A-specific) | 6-methyl-trans-hept-2-enoyl-ACP + H+ + NADH -> 6-methyl-heptanoyl-ACP + NAD+ | cytosol | 1.3.1.9 | BD93_RS05970 | -
EAR8M9x: 8-methyl-trans-non-2-enoyl-ACPNAD+ oxidoreductase (A-specific) | 8-methyl-trans-non-2-enoyl-ACP + H+ + NADH -> 8-methyl-nonanoyl-ACP + NAD+ | cytosol | 1.3.1.9 | BD93_RS05970 | -
ECOAH12: 3-hydroxyacyl-CoA dehydratase (3-hydroxyisobutyryl-CoA) | 2-Methylprop-2-enoyl-CoA + H2O -> (S)-3-Hydroxyisobutyryl-CoA | cytosol | 4.2.1.17 | BD93_RS01975 or BD93_RS16430 | -
ECOAH1R: 3-hydroxyacyl-CoA ((R)-3-hydroxybutanoyl-CoA) | (R)-3-hydroxybutanoyl-CoA(4-) <-> crotonoyl-CoA(4-) + H2O | cytosol | 4.2.1.55 | BD93_RS19790 | -
ECOAH1: 3-hydroxyacyl-CoA dehydratase (3-hydroxybutanoyl-CoA) | (S)-3-hydroxybutanoyl-CoA(4-) <-> crotonoyl-CoA(4-) + H2O | cytosol | 4.2.1.17 | BD93_RS16430 or BD93_RS01975 | -
ECOAH9: 2-Methylprop-2-enoyl-CoA (2-Methylbut-2-enoyl-CoA) | 2-methylcrotonoyl-CoA(4-) + H2O <-> (2S,3S)-3-hydroxy-2-methylbutanoyl-CoA(4-) | cytosol | 4.2.1.17 | BD93_RS01975 or BD93_RS16430 | -
HACD9: 3-hydroxyacyl-CoA dehydrogenase (2-Methylacetoacetyl-CoA) | (2S,3S)-3-hydroxy-2-methylbutanoyl-CoA(4-) + NAD+ <-> 2-methylacetoacetyl-CoA(4-) + H+ + NADH | cytosol | 1.1.1.35 | ((BD93_RS01975 or BD93_RS16430) and unknown gene) or (BD93_RS01975 or BD93_RS16430) | -
FACOAL140i: Fatty-Acid- Coenzyme A Ligase (Tetradecanoate) | ATP + CoA + tetradecanoate (n-C14:0) -> AMP + Diphosphate + Tetradecanoyl-CoA (n-C14:0CoA) | cytosol | 6.2.1.3 | BD93_RS17210 or WP_001295492.1 | -
FACOAL160i: C160 Fatty Acid Activation | ATP + CoA + Hexadecanoate (n-C16:0) -> AMP + Palmitoyl-CoA (n-C16:0CoA) + Diphosphate | cytosol | 6.2.1.3 | BD93_RS17210 or WP_001295492.1 | -
FACOAL161: Fatty-Acid- Coenzyme A Ligase (Hexadecenoate) | ATP + CoA + Hexadecenoate (n-C16:1) <-> AMP + Hexadecenoyl-CoA (n-C16:1CoA) + Diphosphate | cytosol | - | WP_001295492.1 or BD93_RS17210 | -
FACOAL180i: C180 Fatty Acid Activation | ATP + CoA + octadecanoate (n-C18:0) -> AMP + Diphosphate + Stearoyl-CoA (n-C18:0CoA) | cytosol | 6.2.1.3 | BD93_RS17210 or WP_001295492.1 | -
FACOAL181i: C181 Fatty Acid Activation | ATP + CoA + octadecenoate (n-C18:1) -> AMP + Octadecenoyl-CoA (n-C18:1CoA) + Diphosphate | cytosol | 6.2.1.3 | WP_001295492.1 or BD93_RS17210 | -
FACOALAI15: fatty-acid--CoA ligase (ANTEISO15) | ATP + CoA + Fatty acid (Anteiso-C15:0) <-> fa4coa,Anteiso-C15:0 CoA Anteisopentadecanoyl-CoA + AMP + Diphosphate | cytosol | 6.2.1.3 | WP_001295492.1 or BD93_RS17210 | -
FACOALAI17: fatty-acid--CoA ligase (ANTEISO17) | ATP + CoA + Fatty acid (Anteiso-C17:0) <-> fa12coa,Anteiso-C17:0 CoA Anteisoheptadecanoyl-CoA + AMP + Diphosphate | cytosol | 6.2.1.3 | BD93_RS17210 or WP_001295492.1 | -
FACOALI14: fatty-acid--CoA ligase (ISO14) | ATP + CoA + Fatty acid (Iso-C14:0) <-> AMP + fa1coa,Iso-C14:0 CoA Isotetradecanoyl-CoA + Diphosphate | cytosol | 6.2.1.3 | BD93_RS17210 or WP_001295492.1 | -
FACOALI15: fatty-acid--CoA ligase (ISO15) | ATP + CoA + Fatty acid (Iso-C15:0) <-> AMP + fa3coa,Iso-C15:0 CoA Isopentadecanoyl-CoA + Diphosphate | cytosol | 6.2.1.3 | BD93_RS17210 or WP_001295492.1 | -
FACOALI16: fatty-acid--CoA ligase (ISO16) | ATP + CoA + Fatty acid (iso-C16:0) <-> AMP + fa6coa,Iso-C16:0 CoA Isohexadecanoyl-CoA + Diphosphate | cytosol | 6.2.1.3 | WP_001295492.1 or BD93_RS17210 | -
FACOALI17: fatty-acid--CoA ligase (ISO17) | ATP + CoA + Fatty acid (Iso-C17:0) <-> AMP + fa11coa, Iso-C17:0 CoA Isoheptadecanoyl-CoA + Diphosphate | cytosol | 6.2.1.3 | BD93_RS17210 or WP_001295492.1 | -
HACD1: 3-hydroxyacyl-CoA dehydrogenase (acetoacetyl-CoA) | Acetoacetyl-CoA + H+ + NADH <-> (S)-3-hydroxybutanoyl-CoA(4-) + NAD+ | cytosol | 1.1.1.35 | ((BD93_RS01975 or BD93_RS16430) and unknown gene) or (BD93_RS01975 or BD93_RS16430) | -
HACD2: 3-hydroxyacyl-CoA dehydrogenase (3-oxohexanoyl-CoA) | 3-Oxohexanoyl-CoA + H+ + NADH <-> (S)-3-Hydroxyhexanoyl-CoA + NAD+ | cytosol | 1.1.1.35 | (unknown gene and (BD93_RS01975 or BD93_RS16430)) or (BD93_RS01975 or BD93_RS16430) | -
HACD3: 3-hydroxyacyl-CoA dehydrogenase (3-oxooctanoyl-CoA) | 3-Oxooctanoyl-CoA + H+ + NADH <-> (S)-3-Hydroxyoctanoyl-CoA + NAD+ | cytosol | 1.1.1.35 | (unknown gene and (BD93_RS01975 or BD93_RS16430)) or (BD93_RS16430 or BD93_RS01975) | -
ECOAH3: 3-hydroxyacyl-CoA dehydratase (3-hydroxyoctanoyl-CoA) | (S)-3-Hydroxyoctanoyl-CoA <-> H2O + trans-Oct-2-enoyl-CoA | cytosol | 4.2.1.17 | BD93_RS16430 or BD93_RS01975 | -
HACD4: 3-hydroxyacyl-CoA dehydrogenase (3-oxodecanoyl-CoA) | 3-Oxodecanoyl-CoA + H+ + NADH <-> (S)-3-Hydroxydecanoyl-CoA + NAD+ | cytosol | 1.1.1.35 | (unknown gene and (BD93_RS01975 or BD93_RS16430)) or (BD93_RS01975 or BD93_RS16430) | -
ECOAH4: 3-hydroxyacyl-CoA dehydratase (3-hydroxydecanoyl-CoA) | (S)-3-Hydroxydecanoyl-CoA <-> trans-Dec-2-enoyl-CoA + H2O | cytosol | 4.2.1.17 | BD93_RS01975 or BD93_RS16430 | -
HACD5: 3-hydroxyacyl-CoA dehydrogenase (3-oxododecanoyl-CoA) | 3-Oxododecanoyl-CoA + H+ + NADH <-> (S)-3-Hydroxydodecanoyl-CoA + NAD+ | cytosol | 1.1.1.35 | (unknown gene and (BD93_RS16430 or BD93_RS01975)) or (BD93_RS01975 or BD93_RS16430) | -
ECOAH5: 3-hydroxyacyl-CoA dehydratase (3-hydroxydodecanoyl-CoA) | (S)-3-Hydroxydodecanoyl-CoA <-> trans-Dodec-2-enoyl-CoA + H2O | cytosol | 4.2.1.17 | BD93_RS16430 or BD93_RS01975 | -
HACD6: 3-hydroxyacyl-CoA dehydrogenase (3-oxotetradecanoyl-CoA) | 3-Oxotetradecanoyl-CoA + H+ + NADH <-> (S)-3-Hydroxytetradecanoyl-CoA + NAD+ | cytosol | 1.1.1.35 | (unknown gene and (BD93_RS16430 or BD93_RS01975)) or (BD93_RS16430 or BD93_RS01975) | -
ECOAH6: 3-hydroxyacyl-CoA dehydratase (3-hydroxytetradecanoyl-CoA) | (S)-3-Hydroxytetradecanoyl-CoA <-> H2O + trans-Tetradec-2-enoyl-CoA | cytosol | 4.2.1.17 | BD93_RS16430 or BD93_RS01975 | -
HACD7: 3-hydroxyacyl-CoA dehydrogenase (3-oxohexadecanoyl-CoA) | 3-oxopalmitoyl-CoA(4-) + H+ + NADH <-> (S)-3-Hydroxyhexadecanoyl-CoA + NAD+ | cytosol | 1.1.1.35 | (unknown gene and (BD93_RS16430 or BD93_RS01975)) or (BD93_RS01975 or BD93_RS16430) | -
ECOAH7: 3-hydroxyacyl-CoA dehydratase (3-hydroxyhexadecanoyl-CoA) | (S)-3-Hydroxyhexadecanoyl-CoA <-> H2O + trans-Hexadec-2-enoyl-CoA | cytosol | 4.2.1.17 | BD93_RS16430 or BD93_RS01975 | -
HADPCOADH3: 3-hydroxyadipyl-CoA dehydrogenase (NADH) | (3S)-3-Hydroxyadipyl-CoA + NAD+ -> H+ + NADH + 3-Oxoadipyl-CoA | cytosol | 1.1.1.35 | (unknown gene and (BD93_RS01975 or BD93_RS16430)) or (BD93_RS16430 or BD93_RS01975) | -
RE0578C: Palmitoyl Coenzyme A Hydrolase | docosanoylcoa + H2O <-> CoA + Behenic acid + H+ | cytosol | - | BD93_RS12550 or BD93_RS23210 | -
RE0579C: Palmitoyl Coenzyme A Hydrolase | H2O + tetracosanoyl-CoA (n-C24:0CoA) <-> CoA + H+ + lignocerate | cytosol | 3.1.2.2 | BD93_RS23210 or BD93_RS12550 | -
RE3237C: RE3237 | H2O + nervonyl coenzyme A <-> CoA + H+ + nervonate | cytosol | - | BD93_RS23210 or BD93_RS12550 | -
RE3238C: RE3238 | 11-cis-eicosenoyl-CoA + H2O <-> Eicosenoic acid + CoA + H+ | cytosol | - | BD93_RS12550 or BD93_RS23210 | -
RE3239C: RE3239 | cis-13-docosenoyl-CoA + H2O <-> CoA + docosenoic acid (C22:1) + H+ | cytosol | - | BD93_RS12550 or BD93_RS23210 | -